iIS312_Amastigote (SBRG/bigg_models_data): *Transport, Mitochondrial
Organism: an organism or community that the file does not name
15 reactions.

1. CMP transport, diffusion, mitochondrial
   CMP [cytosol] ⇌ CMP [mitochondria]

2. glycerol-3-phosphate transport, mitochondrial
   Glycerol 3-phosphate [cytosol] → sn Glycerol 3 phosphate [mitochondria]

3. GLN nuclear transport
   L Glutamine [cytosol] ⇌ L Glutamine [mitochondria]

4. Glutamate Transport
   glu DASH L c [cytosol] ⇌ glu DASH L m [mitochondria]

5. 12dgr LM transport
   1 2 Diacylglycerol L major [cytosol] ⇌ 1 2 Diacylglycerol L major [mitochondria]

6. acetoacetate transport
   Acetoacetate [mitochondria] ⇌ Acetoacetate [cytosol]

7. dtmp transport
   dTMP [cytosol] ⇌ dTMP [mitochondria]

8. thymd transport
   Thymidine [cytosol] ⇌ Thymidine [mitochondria]

9. ACP exchange
   acyl carrier protein [cytosol] ⇌ acyl carrier protein [mitochondria]

10. 3mgcoa transport
   3 Methylglutaconyl CoA [cytosol] ⇌ 3 Methylglutaconyl CoA [mitochondria]

11. Leucine Transport
   L Leucine [cytosol] ⇌ L Leucine [mitochondria]

12. Valine Transport
   L Valine [cytosol] ⇌ L Valine [mitochondria]

13. PMTCOA transport
   Palmitoyl CoA n C160CoA [cytosol] ⇌ Palmitoyl CoA n C160CoA [mitochondria]

14. gthox transport
   Oxidized glutathione [cytosol] ⇌ Oxidized glutathione [mitochondria]

15. tyrosine mitochondrial transport via proton symport
   H+ [cytosol] + L Tyrosine [cytosol] ⇌ H+ [mitochondria] + L Tyrosine [mitochondria]